Pyruvate metabolism in Geobacter metallireducens
Subsystem of Geobacter metallireducens GS-15_GCF_000012925.1.seed (wupeng1998/PEAR), a genome-scale metabolic model of Geobacter metallireducens. It holds 5 reactions and 8 genes.
The model file names no subsystems; reactions are grouped by the subsystem or pathway that their identifiers have in BiGG, VMH, KEGG or MetaCyc, so a group may be only a fragment of its pathway.

- Phosphate + Oxaloacetate + H+ <-> H2O + CO2 + Phosphoenolpyruvate in the cytosol. phosphate:oxaloacetate carboxy-lyase (adding phosphate;phosphoenolpyruvate-forming) (EC 4.1.1.31), encoded by WP_004514016.1.
- H2O + Acetylphosphate -> Phosphate + Acetate + H+ in the cytosol. Acetyl phosphate phosphohydrolase (EC 3.6.1.7), encoded by WP_004511731.1 or WP_004514124.1.
- NADP + L-Malate -> NADPH + CO2 + Pyruvate in the cytosol. (S)-Malate:NADP+ oxidoreductase(oxaloacetate-decarboxylating) (EC 1.1.1.40), encoded by WP_004511427.1.
- H2O + ATP + Pyruvate -> Phosphate + AMP + Phosphoenolpyruvate + 3 H+ in the cytosol. ATP:pyruvate,water phosphotransferase (EC 2.7.9.2), encoded by WP_011365917.1 or WP_004513515.1 or WP_004513103.1.
- ATP + Phosphate + Pyruvate -> PPi + AMP + Phosphoenolpyruvate + 2 H+ in the cytosol. ATP:pyruvate,phosphate phosphotransferase (EC 2.7.9.1), encoded by WP_004512876.1.